SRR9222076.asm1 (Gibbons-Lab/2021_microbiome_course_data): Cell Wall/Membrane/Envelope Metabolism
Organism: an organism or community that the file does not name
3 reactions and 3 genes.
The model file names no subsystems; reactions are grouped by the subsystem or pathway that their identifiers have in BiGG, VMH, KEGG or MetaCyc, so a group may be only a fragment of its pathway.

1. Myo-inositol 1-phosphatase
   H2O + 1D-myo-Inositol 1-phosphate => Myo-Inositol + Phosphate  (cytosol)
   Genes: k141_103_146

2. UDP-N-acetylglucosamine diphosphorylase
   N-Acetyl-D-glucosamine 1-phosphate + UTP + H+ => Diphosphate + UDP-N-acetyl-D-glucosamine  (cytosol)
   Genes: k141_44_10

3. UDP-N-acetylglucosamine 1-carboxyvinyltransferase
   Phosphoenolpyruvate + UDP-N-acetyl-D-glucosamine => Phosphate + UDP-N-acetyl-3-O-(1-carboxyvinyl)-D-glucosamine  (cytosol)
   Genes: k141_47_143

Genes: k141_103_146, k141_47_143, k141_44_10